Butanoate metabolism in Porphyromonas asaccharolytica DSM 20707
Subsystem of AGORA 1.03 Porphyromonas asaccharolytica DSM 20707, a genome-scale metabolic model of Porphyromonas asaccharolytica DSM 20707. It holds 11 reactions and 9 genes.

1. 4-Hydroxybutanoate:NAD+ oxidoreductase (4HBNOX)
   4-Hydroxybutanoate + NAD+ ⇌ H+ + NADH + Succinic semialdehyde  (cytosol)
   Genes: g.3543.peg.1362

2. Vinylacetyl-CoA delta3-delta2-isomerase (3BTCOAI)
   3-Butenoyl-CoA ⇌ crotonoyl-CoA(4-)  (cytosol)
   Genes: g.3543.peg.1629

3. acyl-CoA dehydrogenase (butanoyl-CoA) (ACOAD1i)
   crotonoyl-CoA(4-) + H+ + NADH → Butanoyl-CoA + NAD+  (cytosol)
   Genes: g.3543.peg.1408

4. butyrate---acetoacetate CoA-transferase (BCOAACT)
   acetoacetate + Butanoyl-CoA ⇌ Acetoacetyl-CoA + butyrate  (cytosol)
   Genes: g.3543.peg.1351 or g.3543.peg.1365

5. acetoacetyl-CoA reductase reversible (PHPB2i)
   Acetoacetyl-CoA + H+ + NADPH → (S)-3-hydroxybutanoyl-CoA(4-) + NADP+  (cytosol)
   Genes: (g.3543.peg.1019 or g.3543.peg.915) or (g.3543.peg.1019 or g.3543.peg.915)

6. (S)-3-Hydroxybutanoyl-coa[c] 3-epimerase (3HBCOAE)
   (S)-3-hydroxybutanoyl-CoA(4-) ⇌ (R)-3-hydroxybutanoyl-CoA(4-)  (cytosol)

7. Butyryl-CoA:acetate CoA-transferase (BTCOAACCOAT)
   acetate + Butanoyl-CoA → Acetyl-CoA + butyrate  (cytosol)

8. acetyl-CoA: 4-hydroxybutanoate CoA transferase (ACCOAT)
   4-Hydroxybutanoate + Acetyl-CoA ⇌ 4-Hydroxybutyryl-CoA + acetate  (cytosol)
   Genes: g.3543.peg.1187 or g.3543.peg.978

9. 3-hydroxybutyryl-CoA dehydratase (3HBCD)
   4-Hydroxybutyryl-CoA ⇌ 3-Butenoyl-CoA + H2O  (cytosol)
   Genes: g.3543.peg.1629

10. Conversion of crotonoyl-CoA to butyryl-CoA by Bcd-Etf complex (BTCOADH)
   crotonoyl-CoA(4-) + Oxidized ferredoxin + 2 H+ + 2 NADH ⇌ Butanoyl-CoA + Reduced ferredoxin + 2 NAD+  (cytosol)

11. Ferredoxin:NAD oxidoreductase, generating a proton motive force (FDNADOX_H)
   Reduced ferredoxin [cytosol] + NAD+ [cytosol] ⇌ Oxidized ferredoxin [cytosol] + H+ [extracellular space] + NADH [cytosol]

Genes: g.3543.peg.1629, g.3543.peg.1362, g.3543.peg.1187, g.3543.peg.978, g.3543.peg.1408, g.3543.peg.1351, g.3543.peg.1365, g.3543.peg.1019, g.3543.peg.915